One subsystem of creole_kbase (oquinterol/GEMs-Phureja-Creole), a genome-scale metabolic model of an organism or community that the file does not name: 3 reactions.
The model file names no subsystems; reactions are grouped by the subsystem or pathway that their identifiers have in BiGG, VMH, KEGG or MetaCyc, so a group may be only a fragment of its pathway.

reaction | equation | compartment | EC | gene rule | PMID
(Z)-hexadec-11-enoyl-[acyl-carrier protein]:malonyl-[acyl-carrier protein] C-acyltransferase (decarboxylating) | Malonyl-acyl-carrierprotein- + O-(S-9Z-hexadecenoylpantetheine-4'-phosphoryl)-L-serine residue <=> CO2 + ACP + 3-oxo-cis-vaccenoyl-ACPs | d0 | 2.3.1.179 | - | -
RXN-9555 | H2O + Cis-vaccenoyl-ACPs <=> H+ + ACP + (11Z)-octadec-11-enoate | d0 | 3.1.2.14 | - | -
1.3.1.9-RXN | NAD + Cis-vaccenoyl-ACPs <=> NADH + H+ + a ( 2-trans-11-cis)-octadeca-2,11-dienoyl-[acyl-carrier protein] | d0 | 1.3.1.9 | - | -

Subsystem: cis-vaccenate biosynthesis